One subsystem of Shewanella_baltica_S30_bc25__testmultiplegenomes_RAST_fbamodel_SEED_model (TheMEMOLab/SalmonMicrobialGenomeAtlas_SMGA), a genome-scale metabolic model of Shewanella baltica: 5 reactions and 4 genes.
The model file names no subsystems; reactions are grouped by the subsystem or pathway that their identifiers have in BiGG, VMH, KEGG or MetaCyc, so a group may be only a fragment of its pathway.

1. D-Fructose-1,6-bisphosphate 1-phosphohydrolase, EC 3.1.3.11
   H2O + D-fructose-1,6-bisphosphate → Phosphate + D-fructose-6-phosphate  (cytosol_0)
   Genes: Shewanella_baltica_S30_bc25__testmultiplegenomes.RAST.CDS.638

2. D fructose 1 6 bisphosphate D glyceraldehyde 3 phosphate lyase glycerone phosphate forming, EC 4.1.2.13
   D-fructose-1,6-bisphosphate ⇌ Glycerone-phosphate + Glyceraldehyde3-phosphate  (cytosol_0)
   Genes: Shewanella_baltica_S30_bc25__testmultiplegenomes.RAST.CDS.862

3. S-(hydroxymethyl)glutathione dehydrogenase, EC 1.-.-.-, 1.1.1.284
   NAD + S-(Hydroxymethyl)glutathione ⇌ NADH + H+ + S-Formylglutathione  (cytosol_0)
   Genes: Shewanella_baltica_S30_bc25__testmultiplegenomes.RAST.CDS.2457

4. S-Formylglutathione hydrolase, EC 3.1.2.12
   H2O + S-Formylglutathione ⇌ GSH + Formate + H+  (cytosol_0)
   Genes: Shewanella_baltica_S30_bc25__testmultiplegenomes.RAST.CDS.2456

5. S-(hydroxymethyl)glutathione synthase, EC 4.4.1.22
   GSH + Formaldehyde ⇌ S-(Hydroxymethyl)glutathione  (cytosol_0)
   Genes: unknown gene

Subsystem: Methane metabolism